Model Exported from COBRA Toolbox (emilpaulitz/PCM): Vitamin B6 metabolism
Organism: an organism or community that the file does not name
12 reactions and 3 genes.

reaction | equation | compartment | EC | gene rule | PMID
pyridoxal-5'-phosphate phosphohydrolase | H2O, water + Pyridoxal phosphate + 0.393714 prot_Q8RYE9 => Orthophosphate + 2 H+, proton + Pyridoxal | chloroplast | 3.1.3.74 | At2g33255 | -
pyridoxal-5'-phosphate phosphohydrolase (reversible) | Orthophosphate + 2 H+, proton + Pyridoxal + 0.393714 prot_Q8RYE9 => H2O, water + Pyridoxal phosphate | chloroplast | 3.1.3.74 | At2g33255 | -
pyridoxamine-5'-phosphate:oxygen oxidoreductase (deaminating) | H2O, water + O2, oxygen + H+, proton + Pyridoxamine phosphate + 0.499798 prot_Q9LTX3 => Pyridoxal phosphate + Hydrogen peroxide + Ammonia | chloroplast | 1.4.3.5 | At5g49970 | -
pyridoxamine:oxygen oxidoreductase (deaminating) | H2O, water + O2, oxygen + H+, proton + Pyridoxamine + 0.499798 prot_Q9LTX3 => Hydrogen peroxide + Pyridoxal + Ammonia | chloroplast | 1.4.3.5 | At5g49970 | -
ATP:pyridoxal 5'-phosphotransferase | Adenosine 5-triphosphate + H+, proton + Pyridoxal + 0.448082 prot_standard => Adenosine 5-diphosphate + Pyridoxal phosphate | chloroplast | 2.7.1.35 | - | -
pyridoxine:NADP+ 4-oxidoreductase (reversible) | Nicotinamide adenine dinucleotide phosphate - reduced + H+, proton + Pyridoxal + 0.756709 prot_Q56Y42 => Nicotinamide adenine dinucleotide phosphate + Pyridoxine | chloroplast | 1.1.1.65 | At5g53580 | -
pyridoxine:NADP+ 4-oxidoreductase | Nicotinamide adenine dinucleotide phosphate + Pyridoxine + 3.7271 prot_Q56Y42 => Nicotinamide adenine dinucleotide phosphate - reduced + H+, proton + Pyridoxal | chloroplast | 1.1.1.65 | At5g53580 | -
ATP:pyridoxine 5'-phosphotransferase | Adenosine 5-triphosphate + H+, proton + Pyridoxine + 0.448082 prot_standard => Adenosine 5-diphosphate + Pyridoxine phosphate | chloroplast | 2.7.1.35 | - | -
pyridoxine 5'-phosphate:oxygen oxidoreductase | O2, oxygen + Pyridoxine phosphate + 0.499798 prot_Q9LTX3 => Pyridoxal phosphate + Hydrogen peroxide | chloroplast | 1.4.3.5 | At5g49970 | -
pyridoxine-5'-phosphate phosphohydrolase | H2O, water + Pyridoxine phosphate + 0.448082 prot_standard => Orthophosphate + 2 H+, proton + Pyridoxine | chloroplast | 3.1.3.74 | - | -
ATP:pyridoxal 5'-phosphotransferase | Adenosine 5-triphosphate + H+, proton + Pyridoxamine + 0.448082 prot_standard => Adenosine 5-diphosphate + Pyridoxamine phosphate | chloroplast | 2.7.1.35 | - | -
pyridoxamine:oxygen oxidoreductase (deaminating) (reversible) | Hydrogen peroxide + Pyridoxal + Ammonia + 0.499798 prot_Q9LTX3 => H2O, water + O2, oxygen + H+, proton + Pyridoxamine | chloroplast | 1.4.3.5 | At5g49970 | -